AGORA2 Streptococcus agalactiae CCUG 37738: Squalene and cholesterol synthesis
Organism: Streptococcus agalactiae CCUG 37738
7 reactions and 14 genes.

1. (2E,6E)-farnesyl-diphosphate diphosphate-lyase(alpha-farnesene-forming)
   Farnesyl diphosphate <=> alpha-Farnesene + Diphosphate  (cytosol)
   Genes: WP_001269904.1 or SAG0061_RS117270

2. Hydroxymethylglutaryl CoA reductase (ir), EC 1.1.1.88
   2 H+ + Hydroxymethylglutaryl-CoA + 2 NADH => CoA + (R)-mevalonate + 2 NAD+  (cytosol)
   Genes: SAG0061_RS117580

3. Mevalonate Kinase (ATP) Cytosol
   ATP + (R)-mevalonate => (R)-5-phosphonatomevalonate(3-) + ADP + H+  (cytosol)
   Genes: (SAG0061_RS117535 or WP_000659719.1) or (WP_000164273.1 or SAG0061_RS118295)

4. Phosphomevalonate Kinase, Cytosol
   (R)-5-phosphonatomevalonate(3-) + ATP => (R)-5-Diphosphomevalonate + ADP  (cytosol)
   Genes: SAG0061_RS117545 or WP_000241528.1

5. Diphosphomevalonate Decarboxylase, Cytosol
   (R)-5-Diphosphomevalonate + ATP => ADP + CO2 + Isopentenyl diphosphate + phosphate  (cytosol)
   Genes: SAG0061_RS117540 or WP_000348821.1

6. Isopentenyl-Diphosphate D-Isomerase, EC 5.3.3.2
   Isopentenyl diphosphate <=> Dimethylallyl diphosphate  (cytosol)
   Genes: SAG0061_RS117550

7. Hydroxymethylglutaryl CoA synthase, EC 2.3.3.10
   CoA + H+ + Hydroxymethylglutaryl-CoA <=> Acetoacetyl-CoA + Acetyl-CoA + H2O  (cytosol)
   Genes: SAG0061_RS117585 or WP_001244946.1

Genes: SAG0061_RS117540, WP_000348821.1, WP_001269904.1, SAG0061_RS117270, SAG0061_RS117580, SAG0061_RS117585, WP_001244946.1, SAG0061_RS117550, SAG0061_RS117535, WP_000659719.1, WP_000164273.1, SAG0061_RS118295, SAG0061_RS117545, WP_000241528.1